One subsystem of Lactobacillus delbrueckii subsp. indicus strain JCM 15610 (Tjmoutinho/Lactobacillus), a genome-scale metabolic model of Lactobacillus delbrueckii subsp. indicus: 12 reactions and 8 genes.
The model file names no subsystems; reactions are grouped by the subsystem or pathway that their identifiers have in BiGG, VMH, KEGG or MetaCyc, so a group may be only a fragment of its pathway.

- H2O + GTP => Formamidopyrimidine nucleoside triphosphate in the cytosol. GTP 8,9-hydrolase (EC 3.5.4.16), encoded by 249265_._4_._peg_._1054 or (249265_._4_._peg_._1218 or 249265_._4_._peg_._1989).
- H2O + Formamidopyrimidine nucleoside triphosphate <=> Formate + H+ + 2,5-Diaminopyrimidine nucleoside triphosphate in the cytosol. formamidopyrimidine nucleoside triphosphate amidohydrolase (EC 3.5.4.16), encoded by 249265_._4_._peg_._1054 or (249265_._4_._peg_._1218 or 249265_._4_._peg_._1989).
- 2,5-Diaminopyrimidine nucleoside triphosphate <=> 2,5-Diamino-6-(5'-triphosphoryl-3',4'-trihydroxy-2'-oxopentyl)- amino-4-oxopyrimidine in the cytosol. 2,5-Diaminopyrimidine nucleoside triphosphate mutase (EC 3.5.4.16), encoded by 249265_._4_._peg_._1054 or (249265_._4_._peg_._1218 or 249265_._4_._peg_._1989).
- 2,5-Diamino-6-(5'-triphosphoryl-3',4'-trihydroxy-2'-oxopentyl)- amino-4-oxopyrimidine => H2O + 7,8-Dihydroneopterin 3'-triphosphate in the cytosol. 2-Amino-4-hydroxy-6-(erythro-1,2,3-trihydroxypropyl) dihydropteridine triphosphate hydrolase (EC 3.5.4.16), encoded by 249265_._4_._peg_._1054 or (249265_._4_._peg_._1218 or 249265_._4_._peg_._1989).
- H2O + 7,8-Dihydroneopterin 3'-triphosphate => PPi + 2 H+ + Dihydroneopterin phosphate in the cytosol. Dihydroneopterin triphosphate pyrophosphatase (EC 3.6.1.-, 3.6.1.67), encoded by 249265_._4_._peg_._1057.
- H2O + Dihydroneopterin phosphate => Phosphate + Dihydroneopterin in the cytosol. Dihydroneopterin monophosphate dephosphorylase (EC 3.6.1.-), encoded by 249265_._4_._peg_._1057.
- Dihydroneopterin <=> Glycolaldehyde + 6-hydroxymethyl dihydropterin in the cytosol. 2-amino-4-hydroxy-6-(D-erythro-1,2,3-trihydroxypropyl)-7,8-dihydropteridine glycolaldehyde-lyase (EC 4.1.2.25), encoded by 249265_._4_._peg_._1053.
- ATP + 6-hydroxymethyl dihydropterin <=> AMP + H+ + 2-Amino-4-hydroxy-6-hydroxymethyl-7-8-dihydropteridinediphosphate in the cytosol. ATP:2-amino-4-hydroxy-6-hydroxymethyl-7,8-dihydropteridine 6'-pyrophosphotransferase (EC 2.7.6.3), encoded by 249265_._4_._peg_._1054.
- ABEE + 2-Amino-4-hydroxy-6-hydroxymethyl-7-8-dihydropteridinediphosphate => PPi + H+ + Dihydropteroate in the cytosol. 2-amino-4-hydroxy-6-hydroxymethyl-7,8-dihydropteridine-diphosphate:4-aminobenzoate 2-amino-4-hydroxydihydropteridine-6-methenyltransferase (EC 2.5.1.15), encoded by 249265_._4_._peg_._1056.
- ABEE + 6-hydroxymethyl dihydropterin <=> H2O + Dihydropteroate in the cytosol. 2-amino-4-hydroxy-6-hydroxymethyl-7,8-dihydropteridine:4-aminobenzoate 2-amino-4-hydroxydihydropteridine-6-methenyltransferase (EC 2.5.1.15), encoded by 249265_._4_._peg_._1056.
- ATP + L-Glutamate + Dihydropteroate => ADP + Phosphate + H+ + Dihydrofolate in the cytosol. 7,8-dihydropteroate:L-glutamate ligase (ADP-forming) (EC 6.3.2.12, 6.3.2.17), encoded by (249265_._4_._peg_._1055 or 249265_._4_._peg_._688) and (249265_._4_._peg_._1055 or 249265_._4_._peg_._688).
- ATP + L-Glutamate + Tetrahydrofolate => ADP + Phosphate + H+ + THF-L-glutamate in the cytosol. Tetrahydrofolate:L-glutamate gamma-ligase (ADP-forming) (EC 6.3.2.17), encoded by (249265_._4_._peg_._1055 or 249265_._4_._peg_._688) and (249265_._4_._peg_._1055 or 249265_._4_._peg_._688).

Genes: 249265_._4_._peg_._1056, 249265_._4_._peg_._1053, 249265_._4_._peg_._1057, 249265_._4_._peg_._1054, 249265_._4_._peg_._1218, 249265_._4_._peg_._1989, 249265_._4_._peg_._1055, 249265_._4_._peg_._688

Subsystem: Folate biosynthesis